Cardiolipin Biosynthesis CL(18:0/14:0/22:5(4Z,7Z,10Z,13Z,16Z)/22:6(4Z,7Z,10Z,13Z,16Z,19Z)) (SMP0211993)

Organism: Homo sapiens
Category: Metabolite Pathway / Metabolic

Summary
Cardiolipin (CL) is an important component of the inner mitochondrial membrane where it constitutes about 20% of the total lipid composition. It is essential for the optimal function of numerous enzymes that are involved in mitochondrial energy metabolism (Wikipedia). Cardiolipin biosynthesis occurs mainly in the mitochondria, but there also exists an alternative synthesis route for CDP-diacylglycerol that takes place in the endoplasmic reticulum. This second route may supplement this pathway. All membrane-localized enzymes are coloured dark green in the image. First, dihydroxyacetone phosphate (or glycerone phosphate) from glycolysis is used by the cytosolic enzyme glycerol-3-phosphate dehydrogenase [NAD(+)] to synthesize sn-glycerol 3-phosphate. Second, the mitochondrial outer membrane enzyme glycerol-3-phosphate acyltransferase esterifies an acyl-group to the sn-1 position of sn-glycerol 3-phosphate to form 1-acyl-sn-glycerol 3-phosphate (lysophosphatidic acid or LPA). Third, the enzyme 1-acyl-sn-glycerol-3-phosphate acyltransferase converts LPA into phosphatidic acid (PA or 1,2-diacyl-sn-glycerol 3-phosphate) by esterifying an acyl-group to the sn-2 position of the glycerol backbone. PA is then transferred to the inner mitochondrial membrane to continue cardiolipin synthesis. Fourth, magnesium-dependent phosphatidate cytidylyltransferase catalyzes the conversion of PA into CDP-diacylglycerol. Fifth, CDP-diacylglycerol--glycerol-3-phosphate 3-phosphatidyltransferase synthesizes phosphatidylglycerophosphate (PGP). Sixth, phosphatidylglycerophosphatase and protein-tyrosine phosphatase dephosphorylates PGP to form phosphatidylglycerol (PG). Last, cardiolipin synthase catalyzes the synthesis of cardiolipin by transferring a phosphatidyl group from a second CDP-diacylglycerol to PG. It requires a divalent metal cation cofactor.

Proteins
Glycerol-3-phosphate dehydrogenase [NAD(+)], cytoplasmic (GPD1, P21695); 1-Acyl-sn-glycerol-3-phosphate acyltransferase epsilon (AGPAT5, Q9NUQ2); Phosphatidate cytidylyltransferase 2 (CDS2, O95674); CDP-diacylglycerol--glycerol-3-phosphate 3-phosphatidyltransferase, mitochondrial (PGS1, Q32NB8); Phosphatidylglycerophosphatase and protein-tyrosine phosphatase 1 (PTPMT1, Q8WUK0); Cardiolipin synthase (CRLS1, Q9UJA2); Glycerol-3-phosphate acyltransferase

Genes in the diagram
GPAM

Metabolites
CDP-DG(18:0/14:0); CDP-DG(22:5(4Z,7Z,10Z,13Z,16Z)/22:6(4Z,7Z,10Z,13Z,16Z,19Z)); Coenzyme A; Cytidine monophosphate; Cytidine triphosphate; Dihydroxyacetone phosphate; Glycerol 3-phosphate; Heptadecanoyl-CoA; Hydrogen Ion; LysoPA(18:0/0:0); NAD; NADH; PA(18:0/14:0); PG(16:0/16:0); PGP(18:0/14:0); Phosphate; Pyrophosphate; Tetradecanoyl-CoA ; Water

Reactions among these elements
1. Dihydroxyacetone phosphate + NADH => Glycerol 3-phosphate + NAD; catalyst: Glycerol-3-phosphate dehydrogenase [NAD(+)], cytoplasmic (GPD1)

References
PMID 16678169, PMID 21173190, PMID 22409430, PMID 18238778, PMID 16460752, PMID 24549054, PMID 7772607, PMID 14702039, PMID 17974005